Cysteine Metabolism in Blautia producta ATCC 27340 DSM 2950
Subsystem of EMBL GEMs Blautia producta ATCC 27340 DSM 2950, a genome-scale metabolic model of Blautia producta ATCC 27340 DSM 2950. It holds 12 reactions and 9 genes.
The model file names no subsystems; reactions are grouped by the subsystem or pathway that their identifiers have in BiGG, VMH, KEGG or MetaCyc, so a group may be only a fragment of its pathway.

- Cys-Gly + H2O => L-Cysteine + Glycine in the cytosol. Alanyl aminopeptidase (cys-gly) (EC 3.4.13.18), encoded by nifS [WP_018596486_1] or GXM18_RS19705 [WP_018597852_1] or GXM18_RS01970 [WP_018598019_1].
- O-Acetyl-L-serine + Reduced thioredoxin + Thiosulfate <=> Acetate + L-Cysteine + H+ + Sulfite + Oxidized thioredoxin in the cytosol. Cysteine synthase  Thiosulfate (EC 2.5.1.47, 2.5.1.49, 4.2.99.8), encoded by cysK [WP_018595555_1].
- L-Cysteine + H2O => Hydrogen sulfide + Ammonium + Pyruvate in the cytosol. Cysteine Desulfhydrase (EC 4.4.1.8), encoded by WP_018596042.1.
- O-Acetyl-L-serine + Hydrogen sulfide => Acetate + L-Cysteine + H+ in the cytosol. Cysteine synthase (EC 2.5.1.65), encoded by cysK [WP_018594965_1] or cysK [WP_018595555_1].
- L-Cysteine => L-Alanine + Sulfur in the cytosol. Cysteine desulfurase, encoded by GXM18_RS20525 [WP_018596056_1].
- O-Acetyl-L-serine + Hydrogen sulfide => Acetate + L-Cysteine in the cytosol. Cysteine synthase (EC 2.5.1.47, 2.5.1.65), encoded by cysK [WP_018595555_1].
- 5 H+ + 3 NADPH + Sulfite => 3 H2O + Hydrogen sulfide + 3 NADP+ in the cytosol. Sulfite reductase  NADPH2 (EC 1.8.1.2), no gene assigned.
- H2O + Adenosine 3',5'-bisphosphate => AMP + Phosphate in the cytosol. 3',5'-bisphosphate nucleotidase (EC 3.1.3.7), no gene assigned.
- ATP + GTP + H2O + Sulfate => Adenosine 5'-phosphosulfate + GDP + Phosphate + Diphosphate in the cytosol. Sulfate adenyltransferase (EC 2.7.7.4), encoded by tuf [WP_018596934_1].
- Adenosine 5'-phosphosulfate + ATP => ADP + H+ + 3'-Phosphoadenylyl sulfate in the cytosol. Adenylyl-sulfate kinase (EC 2.7.1.25), encoded by GXM18_RS00960 [WP_018597517_1].
- Acetyl-CoA + L-Serine <=> O-Acetyl-L-serine + CoA in the cytosol. Serine O-acetyltransferase (EC 2.3.1.30), encoded by epsC [WP_018593520_1].
- O-Acetyl-L-serine + Thiosulfate => Acetate + S-Sulfo-L-cysteine in the cytosol. O-acetyl-L-serine sulfhydrylase (EC 2.5.1.47), encoded by cysK [WP_018595555_1].

Genes: GXM18_RS00960, cysK, nifS, GXM18_RS19705, GXM18_RS01970, WP_018596042.1, GXM18_RS20525, tuf, epsC